One subsystem of 1984871.0 (lanl/friendlyNets), a genome-scale metabolic model of Bifidobacterium vansinderenii: 23 reactions and 27 genes.
The model file names no subsystems; reactions are grouped by the subsystem or pathway that their identifiers have in BiGG, VMH, KEGG or MetaCyc, so a group may be only a fragment of its pathway.

1. ATP:L-aspartate 4-phosphotransferase, EC 2.7.2.4
   ATP + L-Aspartate <-> 4-Phospho-L-aspartate + ADP  (cytosol)
   Genes: WP_093961256.1 or WP_198947596.1

2. L-Aspartate-4-semialdehyde:NADP+ oxidoreductase (phosphorylating), EC 1.2.1.11
   NADPH + H+ + 4-Phospho-L-aspartate -> NADP + Phosphate + L-Aspartate4-semialdehyde  (cytosol)
   Genes: WP_093961257.1

3. L-Homoserine:NAD+ oxidoreductase, EC 1.1.1.3
   L-Homoserine + NAD <-> NADH + H+ + L-Aspartate4-semialdehyde  (cytosol)
   Genes: WP_093960625.1

4. L-Homoserine:NADP+ oxidoreductase, EC 1.1.1.3
   NADP + L-Homoserine <-> NADPH + H+ + L-Aspartate4-semialdehyde  (cytosol)
   Genes: WP_093960625.1

5. ATP:(R)-glycerate 3-phosphotransferase, EC 2.7.1.31
   Glycerate + ATP -> 3-Phosphoglycerate + ADP + H+  (cytosol)
   Genes: WP_093960921.1

6. 3-Phospho-D-glycerate:NAD+ 2-oxidoreductase, EC 1.1.1.95
   NAD + 3-Phosphoglycerate <-> 3-Phosphonooxypyruvate + NADH + H+  (cytosol)
   Genes: WP_093959975.1 or WP_093961411.1 or WP_093960121.1 or WP_158214096.1

7. 3-Phosphoserine:2-oxoglutarate aminotransferase, EC 2.6.1.52
   2-Oxoglutarate + phosphoserine <-> L-Glutamate + 3-Phosphonooxypyruvate  (cytosol)
   Genes: WP_093960190.1

8. ATP:L-homoserine O-phosphotransferase, EC 2.7.1.39
   ATP + L-Homoserine -> O-Phospho-L-homoserine + ADP + H+  (cytosol)
   Genes: WP_093960624.1

9. O-phospho-L-homoserine phosphate-lyase (adding water;L-threonine-forming), EC 4.2.3.1, 4.2.99.2
   H2O + O-Phospho-L-homoserine -> Phosphate + L-Threonine  (cytosol)
   Genes: WP_093960543.1

10. L-threonine ammonia-lyase (2-oxobutanoate-forming), EC 4.3.1.19
   L-Threonine -> 2-Oxobutyrate + NH3  (cytosol)
   Genes: WP_093961144.1

11. L-Threonine:NAD+ oxidoreductase, EC 1.1.1.103
   NAD + L-Threonine <-> L-2-Amino-acetoacetate + NADH + H+  (cytosol)
   Genes: WP_093959900.1

12. L-threonine acetaldehyde-lyase (glycine-forming), EC 4.1.2.5
   L-Threonine <-> Glycine + Acetaldehyde  (cytosol)
   Genes: WP_093960790.1

13. 5,10-Methylenetetrahydrofolate:glycine hydroxymethyltransferase, EC 2.1.2.1
   H2O + Glycine + 5-10-Methylenetetrahydrofolate <-> Tetrahydrofolate + L-Serine  (cytosol)
   Genes: WP_093960508.1

14. L-serine ammonia-lyase, EC 4.2.1.13, 4.3.1.17, 4.3.1.19
   L-Serine -> Pyruvate + NH3  (cytosol)
   Genes: WP_093961144.1 or (WP_093961210.1 and WP_093961210.1)

15. L-serine hydro-lyase [adding 1-C-(indol-3-yl)glycerol 3-phosphate; L-tryptophan and glyceraldehyde-3-phosphate-forming], EC 4.2.1.20
   L-Serine + Indoleglycerol phosphate -> H2O + L-Tryptophan + Glyceraldehyde3-phosphate  (cytosol)
   Genes: WP_093961547.1 and WP_093961548.1

16. L-serine hydro-lyase (adding homocysteine; L-cystathionine-forming), EC 4.2.1.22
   L-Serine + Homocysteine <-> (2R)-2-azaniumyl-4-{[(2R)-2-azaniumyl-2-carboxylatoethyl]sulfanyl}butanoate + H2O  (cytosol)
   Genes: WP_093959545.1

17. S-aminomethyldihydrolipoylprotein:(6S)-tetrahydrofolate aminomethyltransferase (ammonia-forming), EC 2.1.2.10
   S-Aminomethyldihydrolipoylprotein + Tetrahydrofolate -> NH3 + 5-10-Methylenetetrahydrofolate + Dihydrolipolprotein  (cytosol)
   Genes: WP_093960697.1

18. dihydrolipoylprotein:NAD+ oxidoreductase, EC 1.8.1.4
   Dihydrolipolprotein + NAD <-> Lipoylprotein + NADH + H+  (cytosol)
   Genes: WP_233133687.1

19. L-Allothreonine acetaldehyde-lyase, EC 4.1.2.48, 4.1.2.49, 4.1.2.5
   L-Allothreonine <-> Glycine + Acetaldehyde  (cytosol)
   Genes: WP_093960790.1

20. Succinyl-CoA:glycine C-succinyl-transferase(decarboxylating), EC 2.3.1.37
   Glycine + H+ + Succinyl-CoA -> CoA + CO2 + 5-Aminolevulinate  (cytosol)

21. O-phospho-L-serine phosphohydrolase, EC 3.1.3.3
   phosphoserine + H2O -> Phosphate + L-Serine  (cytosol)
   Genes: WP_233133622.1

22. L-cystathionine cysteine-lyase (deaminating; 2-oxobutanoate-forming), EC 4.4.1.1
   H2O + Cystathionine -> NH3 + L-Cysteine + 2-Oxobutyrate  (cytosol)
   Genes: WP_093959544.1

23. choline dehydrogenase, EC 1.1.1.1
   NAD + Choline <-> Betaine aldehyde + NADH + H+  (cytosol)
   Genes: WP_093959581.1 or WP_233133547.1 or WP_198947572.1

Subsystem: Glycine, serine and threonine metabolism